Pseudomonas_aeruginosa_H5708_SEED_model (liaochen1988/Source_code_for_Pseudomonas_Metabolomics_Paper): D-Glutamine and D-glutamate metabolism
Organism: Pseudomonas aeruginosa
4 reactions and 4 genes.
The model file names no subsystems; reactions are grouped by the subsystem or pathway that their identifiers have in BiGG, VMH, KEGG or MetaCyc, so a group may be only a fragment of its pathway.

- L-Glutamate <-> D-Glutamate in the cytosol_0. glutamate racemase (EC 5.1.1.3), encoded by fig|287.6619.peg.4951 or fig|287.6619.peg.5619.
- D-Glutamate <-> H2O + 5-Oxo-D-proline in the cytosol_0. D glutamate hydro lyase cyclizing 5 oxo D proline forming (EC 4.2.1.48), encoded by fig|287.6619.peg.1832 or fig|287.6619.peg.1510.
- D-Glutamate + ATP + UDP-N-acetylmuramoyl-L-alanine -> H+ + Phosphate + UDP-N-acetylmuramoyl-L-alanyl-D-glutamate + ADP in the cytosol_0. UDP-N-acetylmuramoyl-L-alanine:D-glutamate ligase(ADP-forming) (EC 6.3.2.9), encoded by unknown gene.
- ATP + UDP-MurNAc + L-Alanine -> Phosphate + H+ + ADP + UDP-N-acetylmuramoyl-L-alanine in the cytosol_0. UDP-N-acetylmuramate:L-alanine ligase (ADP-forming) (EC 6.3.2.8), encoded by unknown gene.